Purine catabolism in Klebsiella pneumoniae VAKPC252
Subsystem of AGORA2 Klebsiella pneumoniae VAKPC252, a genome-scale metabolic model of Klebsiella pneumoniae VAKPC252, version 2.01. It holds 15 reactions and 22 genes.
Reactions are grouped by the subsystem they have in other AGORA2 strains.

1. 5aizc decarboxylase (5AIZCDC), EC 4.1.1.21
   5-amino-1-(5-phospho-D-ribosyl)imidazole-4-carboxylate + H+ => 5-amino-1-(5-phospho-D-ribosyl)imidazole + CO2  (cytoplasm)
   Genes: (HK40_RS15420 and HK40_RS15425) or HK40_RS15425 or HK40_RS15420
   MetaNetX MNXR81638

2. 5-Hydroxyisourate amidohydrolase (5HISAH)
   5-Hydroxyisourate + H2O <=> 5-Hydroxy-2-oxo-4-ureido-2,5-dihydro-1H-imidazole-5-carboxylate + H+  (cytoplasm)
   Genes: WP_002898996.1 or WP_004152268.1 or HK40_RS09040

3. Adenosine Deaminase (ADA), EC 3.5.4.4
   Adenosine + H2O + H+ => Inosine + Ammonium  (cytoplasm)
   Genes: WP_004151209.1 or HK40_RS02845
   Rhea 24411; KEGG R01560; MetaNetX MNXR95432

4. Purine-Nucleoside Phosphorylase (Inosine) (PUNP5), EC 2.4.2.1, 2.4.2.15
   Inosine + phosphate <=> Hypoxanthine + alpha-D-Ribose 1-phosphate  (cytoplasm)
   Genes: HK40_RS18440 or WP_002887789.1
   Rhea 27649; KEGG R01863; MetaNetX MNXR103347

5. Purine-Nucleoside Phosphorylase (Deoxyinosine) (PUNP6), EC 2.4.2.1, 2.4.2.4
   Deoxyinosine + phosphate <=> 2-Deoxy-D-ribose 1-phosphate + Hypoxanthine  (cytoplasm)
   Genes: HK40_RS18440 or WP_002887789.1
   Rhea 27753; KEGG R02748; MetaNetX MNXR103348

6. Purine-Nucleoside Phosphorylase (Deoxyadenosine) (PUNP2), EC 2.4.2.1
   2-deoxyadenosine + phosphate <=> 2-Deoxy-D-ribose 1-phosphate + Adenine  (cytoplasm)
   Genes: HK40_RS18440 or WP_002887789.1
   Rhea 27745; KEGG R02557; MetaNetX MNXR103344

7. Purine-Nucleoside Phosphorylase (Deoxyguanosine) (PUNP4), EC 2.4.2.1, 2.4.2.4
   Deoxyguanosine + phosphate <=> 2-Deoxy-D-ribose 1-phosphate + Guanine  (cytoplasm)
   Genes: HK40_RS18440 or WP_002887789.1
   Rhea 27741; KEGG R01969; MetaNetX MNXR103346

8. Guanine Deaminase (GUAD), EC 3.5.4.3
   Guanine + H2O + H+ => Ammonium + Xanthine  (cytoplasm)
   Genes: WP_002905525.1 or HK40_RS11050 or WP_004151209.1 or HK40_RS02845
   Rhea 14668; KEGG R01676; MetaNetX MNXR100464

9. Xanthine phosphoribosyltransferase, reversible (XPPTr), EC 2.4.2.22, 2.4.2.8
   Diphosphate + Xanthosine 5-phosphate <=> 5-Phospho-alpha-D-ribose 1-diphosphate + Xanthine  (cytoplasm)
   Genes: HK40_RS08275 or HK40_RS02975 or WP_002889733.1
   MetaNetX MNXR70076

10. Purine-Nucleoside Phosphorylase (Guanosine) (PUNP3), EC 2.4.2.1, 2.4.2.15
   Guanosine + phosphate <=> Guanine + alpha-D-Ribose 1-phosphate  (cytoplasm)
   Genes: HK40_RS18440 or WP_002887789.1
   Rhea 13236; KEGG R02147; MetaNetX MNXR103345

11. Purine nucleoside:orthophosphate ribosyltransferase (PNSDOPRT)
   Nebularine + phosphate <=> Purine + alpha-D-Ribose 1-phosphate  (cytoplasm)
   Genes: WP_002887789.1

12. adenosine hydrolase (ADNUC), EC 3.2.2.8
   Adenosine + H2O => Adenine + D-ribose  (cytoplasm)
   Genes: HK40_RS02600 or HK40_RS18650 or HK40_RS25650 or WP_004151492.1
   MetaNetX MNXR68287

13. allantoinase (ALLTN), EC 3.5.2.5
   Allantoin + H2O => allantoate + H+  (cytoplasm)
   Genes: WP_002905520.1
   MetaNetX MNXR81659

14. Allantoate amidinohydrolase (ALLTAH), EC 3.5.3.4
   allantoate + H2O <=> (-)-Ureidoglycolate + Urea  (cytoplasm)
   Genes: WP_004151698.1
   MetaNetX MNXR665

15. 5-Nucleotidase (IMP) (NTD11), EC 3.1.3.5, 3.1.3.99
   H2O + IMP => Inosine + phosphate  (cytoplasm)
   Genes: HK40_RS15510 or HK40_RS20110
   Rhea 27721; KEGG R01126; MetaNetX MNXR102030